Propanoate metabolism in Bacillus thermoamylovorans
Subsystem of AGORA 1.03 Bacillus thermoamylovorans, a genome-scale metabolic model of Bacillus thermoamylovorans. It holds 14 reactions and 21 genes.

- 2-Hydroxybutyrate + NAD+ <-> 2-Oxobutanoate + H+ + NADH in the cytosol. 2-Hydroxybutyrate:NAD+ Oxidoreductase (EC 1.1.1.27), encoded by g.239847.CDS.2506.
- 2-Oxobutanoate + CoA -> Formate + Propanoyl-CoA in the cytosol. 2-Oxobutanoate formate lyase (EC 2.3.1, 2.3.1.54), encoded by g.239847.CDS.277.
- H2O + Oxaloacetate + Propanoyl-CoA -> 2-methylcitrate(3-) + CoA + H+ in the cytosol. 2-Methylcitrate Synthase (EC 2.3.3.5), encoded by g.239847.CDS.303.
- phosphate + Propanoyl-CoA -> CoA + Propanoyl phosphate in the cytosol. Phosphate acetyltransferase (EC 2.3.1.222, 2.3.1.8), encoded by g.239847.CDS.3106.
- ADP + Propanoyl phosphate <-> ATP + propionate in the cytosol. Propionate kinase (EC 2.7.2.15), encoded by g.239847.CDS.2599.
- ATP + CoA + propionate -> ADP + phosphate + Propanoyl-CoA in the cytosol. Acetate Coenzyme A Ligase (ADP-Forming) (EC 6.2.1.13), encoded by g.239847.CDS.2735 and unknown gene.
- (S)-methylmalonyl-CoA(5-) + pyruvate <-> Oxaloacetate + Propanoyl-CoA in the cytosol. S 2 Methyl 3 oxopropanoyl CoA pyruvate carboxyltransferase, encoded by g.239847.CDS.1129.
- Malonyl-CoA + pyruvate <-> Acetyl-CoA + Oxaloacetate in the cytosol. Malonyl CoA pyruvate carboxytransferase, encoded by g.239847.CDS.1129.
- acetoacetate + ATP + CoA -> Acetoacetyl-CoA + AMP + Diphosphate in the cytosol. Acetoacetyl Coenzyme A:Acetate Coa-Transferase (EC 6.2.1.16), encoded by g.239847.CDS.1000 or (g.239847.CDS.3353 and (g.239847.CDS.1113 or g.239847.CDS.1100 or g.239847.CDS.1992 or g.239847.CDS.3353 or g.239847.CDS.1758 or g.239847.CDS.2143)).
- (Z)-but-2-ene-1,2,3-tricarboxylate + H2O <-> (2S,3R)-3-hydroxybutane-1,2,3-tricarboxylate in the cytosol. 2-Methylisocitrate Dehydratase (EC 4.2.1.99), encoded by g.239847.CDS.1777.
- Succinyl-CoA <-> (R)-methylmalonyl-CoA(5-) in the cytosol. Methylmalonyl-CoA mutase, encoded by g.239847.CDS.2711 or g.239847.CDS.2405 or g.239847.CDS.3409.
- (R)-methylmalonyl-CoA(5-) <-> (S)-methylmalonyl-CoA(5-) in the cytosol. methylmalonyl-CoA epimerase (EC 5.1.99.1), encoded by g.239847.CDS.2877.
- H2O + (S)-methylmalonyl-CoA(5-) -> Methylmalonate + CoA + H+ in the cytosol. (S)-Methylmalonyl-CoA hydrolase, encoded by g.239847.CDS.1282.
- CoA + 3-oxopropanoate + NADP+ <-> H+ + Malonyl-CoA + NADPH in the cytosol. 3-Oxopropanoate:NADP+ oxidoreductase (decarboxylating, CoA-acetylating), encoded by g.239847.CDS.1474.

Genes: g.239847.CDS.2506, g.239847.CDS.1000, g.239847.CDS.3353, g.239847.CDS.1113, g.239847.CDS.1100, g.239847.CDS.1992, g.239847.CDS.1758, g.239847.CDS.2143, g.239847.CDS.2735, g.239847.CDS.1129, g.239847.CDS.303, g.239847.CDS.1777, g.239847.CDS.1282, g.239847.CDS.2877, g.239847.CDS.2711, g.239847.CDS.2405, g.239847.CDS.3409, g.239847.CDS.1474, g.239847.CDS.277, g.239847.CDS.2599, g.239847.CDS.3106